Sulfur metabolism in Yarrowia lipolytica
Subsystem of Genome-scale model of Yarrowia lipolytica W29 (yhong075-sketch/iyali26_gem), a genome-scale metabolic model of Yarrowia lipolytica. It holds 7 reactions and 8 genes.

1. sulfate adenylyltransferase, EC 2.7.7.4
   ATP + sulphate -> diphosphate + 5'-adenylyl sulfate  (cytoplasm)
   Genes: COBRAProtein634

2. adenylyl-sulfate kinase, EC 2.7.1.25
   ATP + 5'-adenylyl sulfate -> ADP + 3'-phospho-5'-adenylyl sulfate  (cytoplasm)
   Genes: COBRAProtein116

3. phosphoadenylyl-sulfate reductase (thioredoxin), EC 1.8.4.8
   3'-phospho-5'-adenylyl sulfate + TRX1 -> 2 H+_p+1 + adenosine 3',5'-bismonophosphate + TRX1-disulphide + sulphite  (cytoplasm)
   Genes: YALI1_F02309g and YALI1_B10635g

4. 3',5'-bisphosphate nucleotidase, EC 3.1.3.7
   H2O + adenosine 3',5'-bismonophosphate + 4 H+_p+1 -> phosphate + AMP  (cytoplasm)
   Genes: YALI1_F35109g

5. sulfite reductase (NADPH2), EC 1.8.1.2
   2 H+_p+1 + 3 NADPH + sulphite -> 3 H2O + 3 NADP(+)_C21H28N7O17P3 + hydrogen sulfide  (cytoplasm)
   Genes: YALI1_D14058g and YALI1_E19603g

6. 3'-Phospho-5'-adenylyl sulfate 3'-phosphohydrolase, EC 3.1.3.7
   H2O + 3'-phospho-5'-adenylyl sulfate -> phosphate + 5'-adenylyl sulfate  (cytoplasm)
   Genes: YALI1_F35109g

7. sulfate adenylyltransferase (ADP), EC 2.7.7.5
   ADP + sulphate -> phosphate + 5'-adenylyl sulfate  (cytoplasm)
   Genes: YALI1_F37916g

Genes: YALI1_F35109g, COBRAProtein116, YALI1_F02309g, YALI1_B10635g, COBRAProtein634, YALI1_F37916g, YALI1_D14058g, YALI1_E19603g